Cardiolipin Biosynthesis CL(10:0/i-12:0/i-14:0/23:0) (SMP0180490)

Organism: Homo sapiens
Category: Metabolite Pathway / Metabolic

Summary:
Cardiolipin (CL) is an important component of the inner mitochondrial membrane where it constitutes about 20% of the total lipid composition. It is essential for the optimal function of numerous enzymes that are involved in mitochondrial energy metabolism (Wikipedia). Cardiolipin biosynthesis occurs mainly in the mitochondria, but there also exists an alternative synthesis route for CDP-diacylglycerol that takes place in the endoplasmic reticulum. This second route may supplement this pathway. All membrane-localized enzymes are coloured dark green in the image. First, dihydroxyacetone phosphate (or glycerone phosphate) from glycolysis is used by the cytosolic enzyme glycerol-3-phosphate dehydrogenase [NAD(+)] to synthesize sn-glycerol 3-phosphate. Second, the mitochondrial outer membrane enzyme glycerol-3-phosphate acyltransferase esterifies an acyl-group to the sn-1 position of sn-glycerol 3-phosphate to form 1-acyl-sn-glycerol 3-phosphate (lysophosphatidic acid or LPA). Third, the enzyme 1-acyl-sn-glycerol-3-phosphate acyltransferase converts LPA into phosphatidic acid (PA or 1,2-diacyl-sn-glycerol 3-phosphate) by esterifying an acyl-group to the sn-2 position of the glycerol backbone. PA is then transferred to the inner mitochondrial membrane to continue cardiolipin synthesis. Fourth, magnesium-dependent phosphatidate cytidylyltransferase catalyzes the conversion of PA into CDP-diacylglycerol. Fifth, CDP-diacylglycerol--glycerol-3-phosphate 3-phosphatidyltransferase synthesizes phosphatidylglycerophosphate (PGP). Sixth, phosphatidylglycerophosphatase and protein-tyrosine phosphatase dephosphorylates PGP to form phosphatidylglycerol (PG). Last, cardiolipin synthase catalyzes the synthesis of cardiolipin by transferring a phosphatidyl group from a second CDP-diacylglycerol to PG. It requires a divalent metal cation cofactor.

Proteins:
Glycerol-3-phosphate dehydrogenase [NAD(+)], cytoplasmic (GPD1, P21695); 1-Acyl-sn-glycerol-3-phosphate acyltransferase epsilon (AGPAT5, Q9NUQ2); Phosphatidate cytidylyltransferase 2 (CDS2, O95674); CDP-diacylglycerol--glycerol-3-phosphate 3-phosphatidyltransferase, mitochondrial (PGS1, Q32NB8); Phosphatidylglycerophosphatase and protein-tyrosine phosphatase 1 (PTPMT1, Q8WUK0); Cardiolipin synthase (CRLS1, Q9UJA2); Glycerol-3-phosphate acyltransferase

Genes in the diagram:
GPAM

Metabolites:
Coenzyme A; Cytidine monophosphate; Cytidine triphosphate; Decanoyl-CoA; Dihydroxyacetone phosphate; Glycerol 3-phosphate; Hydrogen Ion; Isododecanoyl-CoA; LysoPA(10:0/0:0); NAD; NADH; PA(10:0/i-12:0); PG(16:0/16:0); Phosphate; Pyrophosphate; Water

Reactions among these elements:
1. Dihydroxyacetone phosphate + NADH => Glycerol 3-phosphate + NAD; enzyme: Glycerol-3-phosphate dehydrogenase [NAD(+)], cytoplasmic (GPD1)
2. Decanoyl-CoA + Glycerol 3-phosphate => Coenzyme A + LysoPA(10:0/0:0); enzyme: Glycerol-3-phosphate acyltransferase (GPAM), glycerol-3-phosphate acyltransferase
3. LysoPA(10:0/0:0) + Isododecanoyl-CoA => Coenzyme A + PA(10:0/i-12:0); enzyme: 1-Acyl-sn-glycerol-3-phosphate acyltransferase epsilon

References:
PMID 16678169, PMID 21173190, PMID 22409430, PMID 18238778, PMID 16460752, PMID 24549054, PMID 7772607, PMID 14702039, PMID 17974005